Purine metabolism in Shewanella baltica
Subsystem of Shewanella_baltica_S4_bc04_testmultiplegenomes (TheMEMOLab/SalmonMicrobialGenomeAtlas_SMGA), a genome-scale metabolic model of Shewanella baltica. It holds 72 reactions and 77 genes.
The model file names no subsystems; reactions are grouped by the subsystem or pathway that their identifiers have in BiGG, VMH, KEGG or MetaCyc, so a group may be only a fragment of its pathway.

reaction | equation | compartment | EC | gene rule | PMID
ATP diphosphohydrolase diphosphate forming | ATP + H2O -> 2 H+ + Diphosphate + AMP | cytosol | 3.6.1.8 | Shewanella_baltica_S4_bc04__testmultiplegenomes.RAST.CDS.1585 or (Shewanella_baltica_S4_bc04__testmultiplegenomes.RAST.CDS.992 or Shewanella_baltica_S4_bc04__testmultiplegenomes.RAST.CDS.993) | -
ATP diphosphate lyase cyclizing 3 5 cyclic AMP forming | ATP -> H+ + Diphosphate + CAMP | cytosol | 4.6.1.1 | Shewanella_baltica_S4_bc04__testmultiplegenomes.RAST.CDS.4256 or Shewanella_baltica_S4_bc04__testmultiplegenomes.RAST.CDS.4749 or Shewanella_baltica_S4_bc04__testmultiplegenomes.RAST.CDS.4254 or Shewanella_baltica_S4_bc04__testmultiplegenomes.RAST.CDS.4748 or Shewanella_baltica_S4_bc04__testmultiplegenomes.RAST.CDS.564 or Shewanella_baltica_S4_bc04__testmultiplegenomes.RAST.CDS.4255 or Shewanella_baltica_S4_bc04__testmultiplegenomes.RAST.CDS.565 | -
adenosine 3 5 phosphate 5 nucleotidohydrolase | H2O + CAMP <-> H+ + AMP | cytosol | 3.1.4.17, 3.1.4.53 | Shewanella_baltica_S4_bc04__testmultiplegenomes.RAST.CDS.4914 | -
P1 P4 bis5 adenosyl tetraphosphate nucleotidebisphosphohydrolase | H2O + P1,P4-Bis(5'-adenosyl) tetraphosphate -> 2 ADP | cytosol | 3.6.1.41 | Shewanella_baltica_S4_bc04__testmultiplegenomes.RAST.CDS.4511 | -
ATP AMP phosphotransferase | ATP + H+ + AMP <-> 2 ADP | cytosol | 2.7.4.3 | Shewanella_baltica_S4_bc04__testmultiplegenomes.RAST.CDS.2417 | -
Adenosine 5 monophosphate phosphohydrolase | H2O + AMP -> Phosphate + Adenosine | cytosol | 3.1.3.5 | Shewanella_baltica_S4_bc04__testmultiplegenomes.RAST.CDS.3498 or Shewanella_baltica_S4_bc04__testmultiplegenomes.RAST.CDS.294 or (Shewanella_baltica_S4_bc04__testmultiplegenomes.RAST.CDS.1595 or Shewanella_baltica_S4_bc04__testmultiplegenomes.RAST.CDS.1594) or (Shewanella_baltica_S4_bc04__testmultiplegenomes.RAST.CDS.4065 or Shewanella_baltica_S4_bc04__testmultiplegenomes.RAST.CDS.2355) | -
Adenosine aminohydrolase | H2O + H+ + Adenosine -> Ammonium + Inosine | cytosol | 3.5.4.4 | Shewanella_baltica_S4_bc04__testmultiplegenomes.RAST.CDS.5917 | -
ATP inosine 5 phosphotransferase | ATP + Inosine -> H+ + ADP + IMP | cytosol | 2.7.1.73 | Shewanella_baltica_S4_bc04__testmultiplegenomes.RAST.CDS.2419 or Shewanella_baltica_S4_bc04__testmultiplegenomes.RAST.CDS.2421 or Shewanella_baltica_S4_bc04__testmultiplegenomes.RAST.CDS.2420 | -
Inosine 5 monophosphate phosphohydrolase | H2O + IMP -> Phosphate + Inosine | cytosol | 3.1.3.5, 3.1.3.99 | (Shewanella_baltica_S4_bc04__testmultiplegenomes.RAST.CDS.1594 or Shewanella_baltica_S4_bc04__testmultiplegenomes.RAST.CDS.1595) or (Shewanella_baltica_S4_bc04__testmultiplegenomes.RAST.CDS.2355 or Shewanella_baltica_S4_bc04__testmultiplegenomes.RAST.CDS.4065) or (Shewanella_baltica_S4_bc04__testmultiplegenomes.RAST.CDS.3365 or Shewanella_baltica_S4_bc04__testmultiplegenomes.RAST.CDS.3366 or Shewanella_baltica_S4_bc04__testmultiplegenomes.RAST.CDS.1594 or Shewanella_baltica_S4_bc04__testmultiplegenomes.RAST.CDS.1595) | -
inosine phosphate alpha D ribosyltransferase | Phosphate + Inosine <-> Alpha-D-Ribose 1-phosphate + Hypoxanthine | cytosol | 2.4.2.1, 2.4.2.15 | (Shewanella_baltica_S4_bc04__testmultiplegenomes.RAST.CDS.3407 or Shewanella_baltica_S4_bc04__testmultiplegenomes.RAST.CDS.1471) or (Shewanella_baltica_S4_bc04__testmultiplegenomes.RAST.CDS.4158 or Shewanella_baltica_S4_bc04__testmultiplegenomes.RAST.CDS.4159) | -
IMP diphosphate phospho D ribosyltransferase | 5-Phospho-alpha-D-ribose 1-diphosphate + Hypoxanthine -> H+ + Diphosphate + IMP | cytosol | 2.4.2.8 | Shewanella_baltica_S4_bc04__testmultiplegenomes.RAST.CDS.1003 or Shewanella_baltica_S4_bc04__testmultiplegenomes.RAST.CDS.1091 | -
IMP 1 2 hydrolase decyclizing | H2O + IMP <-> 5-Formamido-1-(5-phospho-D-ribosyl)imidazole-4-carboxamide | cytosol | 2.1.2.3, 3.5.4.10 | Shewanella_baltica_S4_bc04__testmultiplegenomes.RAST.CDS.647 | -
10 Formyltetrahydrofolate 5 phosphoribosyl 5 amino 4 imidazolecarboxamide formyltransferase | 10-Formyltetrahydrofolate + 5-Amino-1-(5-Phospho-D-ribosyl)imidazole-4-carboxamide <-> 5,6,7,8-Tetrahydrofolate + 5-Formamido-1-(5-phospho-D-ribosyl)imidazole-4-carboxamide | cytosol | 2.1.2.3 | Shewanella_baltica_S4_bc04__testmultiplegenomes.RAST.CDS.647 | -
10 Formyltetrahydrofolate 5 phosphoribosylglycinamide formyltransferase | 10-Formyltetrahydrofolate + N1-(5-Phospho-D-ribosyl)glycinamide <-> H+ + 5,6,7,8-Tetrahydrofolate + N2-Formyl-N1-(5-phospho-D-ribosyl)glycinamide | cytosol | 2.1.2.2 | Shewanella_baltica_S4_bc04__testmultiplegenomes.RAST.CDS.3497 | -
5 Phosphoribosylformylglycinamide L glutamine amido ligase ADP forming | ATP + H2O + L-Glutamine + N2-Formyl-N1-(5-phospho-D-ribosyl)glycinamide -> H+ + ADP + Phosphate + L-Glutamate + 2-(Formamido)-N1-(5-phospho-D-ribosyl)acetamidine | cytosol | 6.3.5.3 | Shewanella_baltica_S4_bc04__testmultiplegenomes.RAST.CDS.1803 and Shewanella_baltica_S4_bc04__testmultiplegenomes.RAST.CDS.1803 | -
2 Formamido N1 5 phosphoribosylacetamidine cyclo ligase ADP forming | ATP + 2-(Formamido)-N1-(5-phospho-D-ribosyl)acetamidine -> H+ + ADP + Phosphate + 5-amino-1-(5-phospho-D-ribosyl)imidazole | cytosol | 6.3.3.1 | Shewanella_baltica_S4_bc04__testmultiplegenomes.RAST.CDS.3495 or Shewanella_baltica_S4_bc04__testmultiplegenomes.RAST.CDS.3496 | -
5 amino 1 5 phospho D ribosylimidazole carbon dioxide ligase ADP forming | ATP + Bicarbonate + 5-amino-1-(5-phospho-D-ribosyl)imidazole -> H+ + ADP + Phosphate + 5-phosphoribosyl-5-carboxyaminoimidazole | cytosol | 6.3.4.18 | Shewanella_baltica_S4_bc04__testmultiplegenomes.RAST.CDS.4427 or Shewanella_baltica_S4_bc04__testmultiplegenomes.RAST.CDS.4428 | -
5 carboxyamino 1 5 phospho D ribosylimidazole carboxymutase | 5-phosphoribosyl-5-carboxyaminoimidazole <-> 5-amino-1-(5-phospho-D-ribosyl)imidazole-4-carboxylate | cytosol | 5.4.99.18 | Shewanella_baltica_S4_bc04__testmultiplegenomes.RAST.CDS.4426 | -
1 5 Phosphoribosyl 5 amino 4 carboxyimidazole L aspartate ligase ADP forming | ATP + L-Aspartate + 5-amino-1-(5-phospho-D-ribosyl)imidazole-4-carboxylate -> H+ + ADP + Phosphate + (S)-2-[5-Amino-1-(5-phospho-D-ribosyl)imidazole-4-carboxamido]succinate | cytosol | 6.3.2.6 | Shewanella_baltica_S4_bc04__testmultiplegenomes.RAST.CDS.5114 | -
1 5 Phosphoribosyl 5 amino 4 N succinocarboxamide imidazole AMP lyase | (S)-2-[5-Amino-1-(5-phospho-D-ribosyl)imidazole-4-carboxamido]succinate <-> H+ + Fumarate + 5-Amino-1-(5-Phospho-D-ribosyl)imidazole-4-carboxamide | cytosol | 4.3.2.2 | Shewanella_baltica_S4_bc04__testmultiplegenomes.RAST.CDS.2572 | -
1 5 Phosphoribosyl 5 amino 4 imidazolecarboxamide pyrophosphate phosphoribosyltransferase | H+ + Diphosphate + 5-Amino-1-(5-Phospho-D-ribosyl)imidazole-4-carboxamide <-> 5-Phospho-alpha-D-ribose 1-diphosphate + 5a4icamide | cytosol | 2.4.2.7 | Shewanella_baltica_S4_bc04__testmultiplegenomes.RAST.CDS.2364 | -
AMP diphosphate phospho D ribosyltransferase | 5-Phospho-alpha-D-ribose 1-diphosphate + Adenine -> H+ + Diphosphate + AMP | cytosol | 2.4.2.7, 2.4.2.8 | Shewanella_baltica_S4_bc04__testmultiplegenomes.RAST.CDS.2364 | -
5 phosphoribosylamine diphosphate phospho alpha D ribosyltransferase glutamate amidating | H2O + L-Glutamine + 5-Phospho-alpha-D-ribose 1-diphosphate -> H+ + Diphosphate + L-Glutamate + 5-Phospho-beta-D-ribosylamine | cytosol | 2.4.2.14 | Shewanella_baltica_S4_bc04__testmultiplegenomes.RAST.CDS.2144 | -
5 Phospho D ribosylamine glycine ligase ADP forming | ATP + Glycine + 5-Phospho-beta-D-ribosylamine -> H+ + ADP + Phosphate + N1-(5-Phospho-D-ribosyl)glycinamide | cytosol | 6.3.4.13 | Shewanella_baltica_S4_bc04__testmultiplegenomes.RAST.CDS.646 or Shewanella_baltica_S4_bc04__testmultiplegenomes.RAST.CDS.645 | -
GMP diphosphate 5 phospho alpha D ribosyltransferase | 5-Phospho-alpha-D-ribose 1-diphosphate + Guanine -> H+ + Diphosphate + GMP | cytosol | 2.4.2.22, 2.4.2.7, 2.4.2.8 | Shewanella_baltica_S4_bc04__testmultiplegenomes.RAST.CDS.1003 or Shewanella_baltica_S4_bc04__testmultiplegenomes.RAST.CDS.1091 | -
Guanosine 5 monophosphate phosphohydrolase | H2O + GMP -> Phosphate + Guanosine | cytosol | 3.1.3.5 | (Shewanella_baltica_S4_bc04__testmultiplegenomes.RAST.CDS.1594 or Shewanella_baltica_S4_bc04__testmultiplegenomes.RAST.CDS.1595) or (Shewanella_baltica_S4_bc04__testmultiplegenomes.RAST.CDS.2355 or Shewanella_baltica_S4_bc04__testmultiplegenomes.RAST.CDS.4065) or (Shewanella_baltica_S4_bc04__testmultiplegenomes.RAST.CDS.3366 or Shewanella_baltica_S4_bc04__testmultiplegenomes.RAST.CDS.1594 or Shewanella_baltica_S4_bc04__testmultiplegenomes.RAST.CDS.3365 or Shewanella_baltica_S4_bc04__testmultiplegenomes.RAST.CDS.1595) | -
ATP guanosine 5 phosphotransferase | ATP + Guanosine -> H+ + ADP + GMP | cytosol | 2.7.1.73 | Shewanella_baltica_S4_bc04__testmultiplegenomes.RAST.CDS.2421 or Shewanella_baltica_S4_bc04__testmultiplegenomes.RAST.CDS.2420 or Shewanella_baltica_S4_bc04__testmultiplegenomes.RAST.CDS.2419 | -
guanosine phosphate alpha D ribosyltransferase | Phosphate + Guanosine <-> Alpha-D-Ribose 1-phosphate + Guanine | cytosol | 2.4.2.1, 2.4.2.15 | (Shewanella_baltica_S4_bc04__testmultiplegenomes.RAST.CDS.1471 or Shewanella_baltica_S4_bc04__testmultiplegenomes.RAST.CDS.3407) or (Shewanella_baltica_S4_bc04__testmultiplegenomes.RAST.CDS.4158 or Shewanella_baltica_S4_bc04__testmultiplegenomes.RAST.CDS.4159) | -
Deoxyguanosine orthophosphate ribosyltransferase | Phosphate + Deoxyguanosine <-> Guanine + 2-Deoxy-D-ribose 1-phosphate | cytosol | 2.4.2.1, 2.4.2.4 | (Shewanella_baltica_S4_bc04__testmultiplegenomes.RAST.CDS.3407 or Shewanella_baltica_S4_bc04__testmultiplegenomes.RAST.CDS.1471) or (Shewanella_baltica_S4_bc04__testmultiplegenomes.RAST.CDS.4159 or Shewanella_baltica_S4_bc04__testmultiplegenomes.RAST.CDS.4158) | -
Deoxyadenosine orthophosphate ribosyltransferase | Phosphate + Deoxyadenosine <-> Adenine + 2-Deoxy-D-ribose 1-phosphate | cytosol | 2.4.2.1 | (Shewanella_baltica_S4_bc04__testmultiplegenomes.RAST.CDS.1471 or Shewanella_baltica_S4_bc04__testmultiplegenomes.RAST.CDS.3407) or (Shewanella_baltica_S4_bc04__testmultiplegenomes.RAST.CDS.4159 or Shewanella_baltica_S4_bc04__testmultiplegenomes.RAST.CDS.4158) | -
Deoxyinosine orthophosphate ribosyltransferase | Phosphate + Deoxyinosine <-> Hypoxanthine + 2-Deoxy-D-ribose 1-phosphate | cytosol | 2.4.2.1, 2.4.2.4 | (Shewanella_baltica_S4_bc04__testmultiplegenomes.RAST.CDS.1471 or Shewanella_baltica_S4_bc04__testmultiplegenomes.RAST.CDS.3407) or (Shewanella_baltica_S4_bc04__testmultiplegenomes.RAST.CDS.4158 or Shewanella_baltica_S4_bc04__testmultiplegenomes.RAST.CDS.4159) | -
Adenosine phosphate alpha D ribosyltransferase | Phosphate + Adenosine <-> Adenine + Alpha-D-Ribose 1-phosphate | cytosol | 2.4.2.1 | (Shewanella_baltica_S4_bc04__testmultiplegenomes.RAST.CDS.1471 or Shewanella_baltica_S4_bc04__testmultiplegenomes.RAST.CDS.3407) or (Shewanella_baltica_S4_bc04__testmultiplegenomes.RAST.CDS.4158 or Shewanella_baltica_S4_bc04__testmultiplegenomes.RAST.CDS.4159) | -
Xanthosine orthophosphate ribosyltransferase | Phosphate + Xanthosine <-> Alpha-D-Ribose 1-phosphate + Xanthine | cytosol | 2.4.2.-, 2.4.2.1 | (Shewanella_baltica_S4_bc04__testmultiplegenomes.RAST.CDS.1471 or Shewanella_baltica_S4_bc04__testmultiplegenomes.RAST.CDS.3407) or (Shewanella_baltica_S4_bc04__testmultiplegenomes.RAST.CDS.4158 or Shewanella_baltica_S4_bc04__testmultiplegenomes.RAST.CDS.4159) | -
N6 1 2 dicarboxyethylAMP AMP lyase fumarate forming | N6-(1,2-Dicarboxyethyl)-AMP <-> AMP + Fumarate | cytosol | 4.3.2.2 | Shewanella_baltica_S4_bc04__testmultiplegenomes.RAST.CDS.2572 or Shewanella_baltica_S4_bc04__testmultiplegenomes.RAST.CDS.2572 | -
IMP NAD plus oxidoreductase | H2O + NAD+ + IMP <-> H+ + NADH + Xanthosine 5'-phosphate | cytosol | 1.1.1.205 | Shewanella_baltica_S4_bc04__testmultiplegenomes.RAST.CDS.1796 | -
Xanthosine 5 phosphate L glutamine amido ligase AMP forming | ATP + H2O + L-Glutamine + Xanthosine 5'-phosphate -> 3 H+ + Diphosphate + AMP + L-Glutamate + GMP | cytosol | 6.3.5.2 | Shewanella_baltica_S4_bc04__testmultiplegenomes.RAST.CDS.1797 or Shewanella_baltica_S4_bc04__testmultiplegenomes.RAST.CDS.1797 | -
Xanthosine 5 phosphate phosphohydrolase | H2O + Xanthosine 5'-phosphate -> Phosphate + Xanthosine | cytosol | 3.1.3.5 | (Shewanella_baltica_S4_bc04__testmultiplegenomes.RAST.CDS.1594 or Shewanella_baltica_S4_bc04__testmultiplegenomes.RAST.CDS.1595) or (Shewanella_baltica_S4_bc04__testmultiplegenomes.RAST.CDS.4065 or Shewanella_baltica_S4_bc04__testmultiplegenomes.RAST.CDS.2355) or (Shewanella_baltica_S4_bc04__testmultiplegenomes.RAST.CDS.3365 or Shewanella_baltica_S4_bc04__testmultiplegenomes.RAST.CDS.1594 or Shewanella_baltica_S4_bc04__testmultiplegenomes.RAST.CDS.3366 or Shewanella_baltica_S4_bc04__testmultiplegenomes.RAST.CDS.1595) | -
IMP L aspartate ligase GDP forming | GTP + L-Aspartate + IMP -> 2 H+ + Phosphate + GDP + N6-(1,2-Dicarboxyethyl)-AMP | cytosol | 6.3.4.4 | Shewanella_baltica_S4_bc04__testmultiplegenomes.RAST.CDS.4951 or Shewanella_baltica_S4_bc04__testmultiplegenomes.RAST.CDS.1519 | -
GDP phosphohydrolase | H2O + GDP -> 2 H+ + Phosphate + GMP | cytosol | 3.6.1.42, 3.6.1.5, 3.6.1.6 | Shewanella_baltica_S4_bc04__testmultiplegenomes.RAST.CDS.117 | -
ATP GDP phosphotransferase | ATP + GDP <-> ADP + GTP | cytosol | 2.7.4.6 | Shewanella_baltica_S4_bc04__testmultiplegenomes.RAST.CDS.2698 | -
ATP GMP phosphotransferase | ADP + GDP -> ATP + H+ + GMP | cytosol | 2.7.4.8 | Shewanella_baltica_S4_bc04__testmultiplegenomes.RAST.CDS.5408 | -
GTP phosphohydrolase | H2O + GTP -> H+ + Phosphate + GDP | cytosol | 3.6.1.15, 3.6.1.5, 3.6.5.1 | Shewanella_baltica_S4_bc04__testmultiplegenomes.RAST.CDS.835 | -
GTP diphosphohydrolase diphosphate forming | H2O + GTP -> 2 H+ + Diphosphate + GMP | cytosol | 3.6.1.19, 3.6.1.8 | Shewanella_baltica_S4_bc04__testmultiplegenomes.RAST.CDS.1585 | -
ATP GTP 3 diphosphotransferase | ATP + GTP -> 2 H+ + AMP + Guanosine 3'-diphosphate 5'-triphosphate | cytosol | 2.7.6.5 | Shewanella_baltica_S4_bc04__testmultiplegenomes.RAST.CDS.1575 or (Shewanella_baltica_S4_bc04__testmultiplegenomes.RAST.CDS.5411 or Shewanella_baltica_S4_bc04__testmultiplegenomes.RAST.CDS.5412 or Shewanella_baltica_S4_bc04__testmultiplegenomes.RAST.CDS.5410) | -
guanosine 3 diphosphate 5 triphosphate 5 phosphohydrolase | H2O + Guanosine 3'-diphosphate 5'-triphosphate -> H+ + Phosphate + Guanosine 3',5'-bis(diphosphate) | cytosol | 3.6.1.11, 3.6.1.40 | Shewanella_baltica_S4_bc04__testmultiplegenomes.RAST.CDS.593 | -
guanosine 3 5 bisdiphosphate 3 diphosphohydrolase | H2O + Guanosine 3',5'-bis(diphosphate) -> Diphosphate + GDP | cytosol | 3.1.7.2 | Shewanella_baltica_S4_bc04__testmultiplegenomes.RAST.CDS.5411 or Shewanella_baltica_S4_bc04__testmultiplegenomes.RAST.CDS.5412 or Shewanella_baltica_S4_bc04__testmultiplegenomes.RAST.CDS.5410 | -
ATP sulfate adenylyltransferase | ATP + Sulfate <-> Diphosphate + Adenosine 5'-phosphosulfate | cytosol | 2.7.7.4 | Shewanella_baltica_S4_bc04__testmultiplegenomes.RAST.CDS.4666 or Shewanella_baltica_S4_bc04__testmultiplegenomes.RAST.CDS.4665 | -
ATP adenylylsulfate 3 phosphotransferase | ATP + Adenosine 5'-phosphosulfate -> H+ + ADP + 3'-Phosphoadenylyl sulfate | cytosol | 2.7.1.25 | Shewanella_baltica_S4_bc04__testmultiplegenomes.RAST.CDS.4663 | -
ADP ribose ribophosphohydrolase | H2O + ADPribose -> 2 H+ + AMP + Alpha-D-Ribose 5-phosphate | cytosol | 3.6.1.-, 3.6.1.13, 3.6.1.21 | Shewanella_baltica_S4_bc04__testmultiplegenomes.RAST.CDS.4917 or Shewanella_baltica_S4_bc04__testmultiplegenomes.RAST.CDS.4916 | -
ATP dAMP phosphotransferase | ATP + H+ + DAMP <-> ADP + DADP | cytosol | 2.7.4.11, 2.7.4.3 | Shewanella_baltica_S4_bc04__testmultiplegenomes.RAST.CDS.2417 | -
dATP pyruvate 2 O phosphotransferase | Pyruvate + DATP <-> H+ + Phosphoenolpyruvate + DADP | cytosol | 2.7.1.40 | Shewanella_baltica_S4_bc04__testmultiplegenomes.RAST.CDS.3028 or Shewanella_baltica_S4_bc04__testmultiplegenomes.RAST.CDS.3029 | -
dGTP pyruvate 2 O phosphotransferase | Pyruvate + DGTP <-> H+ + Phosphoenolpyruvate + DGDP | cytosol | 2.7.1.40 | Shewanella_baltica_S4_bc04__testmultiplegenomes.RAST.CDS.3029 or Shewanella_baltica_S4_bc04__testmultiplegenomes.RAST.CDS.3028 | -
ATP dGMP phosphotransferase | ATP + H+ + DGMP <-> ADP + DGDP | cytosol | 2.7.4.12, 2.7.4.8 | Shewanella_baltica_S4_bc04__testmultiplegenomes.RAST.CDS.5408 | -
2 Deoxyadenosine 5 monophosphate phosphohydrolase | H2O + DAMP -> Phosphate + Deoxyadenosine | cytosol | 3.1.3.5 | (Shewanella_baltica_S4_bc04__testmultiplegenomes.RAST.CDS.4065 or Shewanella_baltica_S4_bc04__testmultiplegenomes.RAST.CDS.2355) or (Shewanella_baltica_S4_bc04__testmultiplegenomes.RAST.CDS.1594 or Shewanella_baltica_S4_bc04__testmultiplegenomes.RAST.CDS.1595) or (Shewanella_baltica_S4_bc04__testmultiplegenomes.RAST.CDS.3365 or Shewanella_baltica_S4_bc04__testmultiplegenomes.RAST.CDS.1594 or Shewanella_baltica_S4_bc04__testmultiplegenomes.RAST.CDS.3366 or Shewanella_baltica_S4_bc04__testmultiplegenomes.RAST.CDS.1595) | -
Deoxyadenosine aminohydrolase | H2O + H+ + Deoxyadenosine -> Ammonium + Deoxyinosine | cytosol | 3.5.4.4 | Shewanella_baltica_S4_bc04__testmultiplegenomes.RAST.CDS.5917 | -
XTP pyrophosphohydrolase | H2O + XTP -> 2 H+ + Diphosphate + Xanthosine 5'-phosphate | cytosol | 3.6.1.-, 3.6.1.19, 3.6.1.66 | Shewanella_baltica_S4_bc04__testmultiplegenomes.RAST.CDS.4112 | -
ATP dIDP phosphotransferase | ATP + DIDP; 2'-deoxyinosine-5'-diphosphate(3-) <-> ADP + DITP(4-) | cytosol | 2.7.4.6 | Shewanella_baltica_S4_bc04__testmultiplegenomes.RAST.CDS.2698 | -
2 Deoxyinosine 5 triphosphate pyrophosphohydrolase | H2O + DITP(4-) -> 2 H+ + Diphosphate + DIMP C10H12N4O7P | cytosol | 3.6.1.-, 3.6.1.19 | Shewanella_baltica_S4_bc04__testmultiplegenomes.RAST.CDS.4112 | -
2 3 Cyclic AMP 3 nucleotidohydrolase | H2O + 2',3'-Cyclic AMP -> H+ + 3 AMP | cytosol | 3.1.4.16 | Shewanella_baltica_S4_bc04__testmultiplegenomes.RAST.CDS.2286 | -
2 3 Cyclic GMP 3 nucleotidohydrolase | H2O + 2',3'-Cyclic GMP -> H+ + Guanosine 3 phosphate | cytosol | 3.1.4.16 | Shewanella_baltica_S4_bc04__testmultiplegenomes.RAST.CDS.2286 | -
R06605 | 5hxudidzcba -> CO2 + alltn_R | cytosol | - | unknown gene | -
2 Deoxyadenosine 5 diphosphate oxidized thioredoxin 2 oxidoreductase | ADP + Reduced thioredoxin -> H2O + DADP + Oxidized thioredoxin | cytosol | 1.17.4.1 | (Shewanella_baltica_S4_bc04__testmultiplegenomes.RAST.CDS.2817 or Shewanella_baltica_S4_bc04__testmultiplegenomes.RAST.CDS.2818) or Shewanella_baltica_S4_bc04__testmultiplegenomes.RAST.CDS.2819 | -
2 Deoxyadenosine 5 triphosphate oxydized thioredoxin 2 oxidoreductase | ATP + Reduced thioredoxin -> H2O + DATP + Oxidized thioredoxin | cytosol | 1.17.4.2 | Shewanella_baltica_S4_bc04__testmultiplegenomes.RAST.CDS.3658 or Shewanella_baltica_S4_bc04__testmultiplegenomes.RAST.CDS.3657 or Shewanella_baltica_S4_bc04__testmultiplegenomes.RAST.CDS.3659 | -
ATP dADP phosphotransferase | ADP + DATP -> ATP + DADP | cytosol | 2.7.4.6 | Shewanella_baltica_S4_bc04__testmultiplegenomes.RAST.CDS.2698 | -
2 Deoxyguanosine 5 diphosphate oxidized thioredoxin 2 oxidoreductase | GDP + Reduced thioredoxin -> H2O + DGDP + Oxidized thioredoxin | cytosol | 1.17.4.1 | (Shewanella_baltica_S4_bc04__testmultiplegenomes.RAST.CDS.394 or Shewanella_baltica_S4_bc04__testmultiplegenomes.RAST.CDS.694 or Shewanella_baltica_S4_bc04__testmultiplegenomes.RAST.CDS.591) or (Shewanella_baltica_S4_bc04__testmultiplegenomes.RAST.CDS.2818 or Shewanella_baltica_S4_bc04__testmultiplegenomes.RAST.CDS.2817) or Shewanella_baltica_S4_bc04__testmultiplegenomes.RAST.CDS.2819 | -
2 Deoxyguanosine 5 triphosphate oxydized thioredoxin 2 oxidoreductase | GTP + Reduced thioredoxin -> H2O + DGTP + Oxidized thioredoxin | cytosol | 1.17.4.2 | Shewanella_baltica_S4_bc04__testmultiplegenomes.RAST.CDS.3657 or Shewanella_baltica_S4_bc04__testmultiplegenomes.RAST.CDS.3658 or Shewanella_baltica_S4_bc04__testmultiplegenomes.RAST.CDS.3659 | -
2 Deoxyguanosine 5 triphosphate diphosphohydrolase | H2O + DGTP -> 2 H+ + Diphosphate + DGMP | cytosol | 3.6.1.-, 3.6.1.19 | Shewanella_baltica_S4_bc04__testmultiplegenomes.RAST.CDS.1585 | -
2 Deoxyguanosine 5 monophosphate phosphohydrolase | H2O + DGMP -> Phosphate + Deoxyguanosine | cytosol | 3.1.3.5 | (Shewanella_baltica_S4_bc04__testmultiplegenomes.RAST.CDS.3365 or Shewanella_baltica_S4_bc04__testmultiplegenomes.RAST.CDS.3366 or Shewanella_baltica_S4_bc04__testmultiplegenomes.RAST.CDS.1594 or Shewanella_baltica_S4_bc04__testmultiplegenomes.RAST.CDS.1595) or (Shewanella_baltica_S4_bc04__testmultiplegenomes.RAST.CDS.1595 or Shewanella_baltica_S4_bc04__testmultiplegenomes.RAST.CDS.1594) or (Shewanella_baltica_S4_bc04__testmultiplegenomes.RAST.CDS.2355 or Shewanella_baltica_S4_bc04__testmultiplegenomes.RAST.CDS.4065) | -
ATP dGDP phosphotransferase | ADP + DGTP -> ATP + DGDP | cytosol | 2.7.4.6 | Shewanella_baltica_S4_bc04__testmultiplegenomes.RAST.CDS.2698 | -
ITP phosphohydrolase | H2O + ITP -> H+ + Phosphate + IDP | cytosol | 3.6.1.-, 3.6.1.15, 3.6.1.5 | Shewanella_baltica_S4_bc04__testmultiplegenomes.RAST.CDS.1142 | -
ATP IDP phosphotransferase | ATP + IDP <-> ADP + ITP | cytosol | 2.7.4.6 | Shewanella_baltica_S4_bc04__testmultiplegenomes.RAST.CDS.2698 | -
Inosine 5 triphosphate pyrophosphohydrolase | H2O + ITP -> 2 H+ + Diphosphate + IMP | cytosol | 3.6.1.-, 3.6.1.19, 3.6.1.8 | Shewanella_baltica_S4_bc04__testmultiplegenomes.RAST.CDS.4112 | -